Glycine, serine and threonine metabolism in an organism or community that the file does not name
Subsystem of SRR9275414.asm1 (Gibbons-Lab/2021_microbiome_course_data), a genome-scale metabolic model of an organism or community that the file does not name. It holds 7 reactions and 8 genes.
The model file names no subsystems; reactions are grouped by the subsystem or pathway that their identifiers have in BiGG, VMH, KEGG or MetaCyc, so a group may be only a fragment of its pathway.

- Choline + NADP+ -> Betaine aldehyde + H+ + NADPH in the cytosol. CHOLD3, encoded by k79_522_41.
- Betaine aldehyde + FAD + H2O -> FADH2 + Glycine betaine + H+ in the cytosol. BEF, no gene assigned.
- Glycine + H+ + Lipoylprotein S2X -> S Aminomethyldihydrolipoylprotein CH6NS2X + CO2 in the cytosol. Glycine-cleavage complex (EC 1.4.4.2), encoded by k79_641_16 or (k79_641_16 and k79_858_18) or (k79_222_31 and k79_428_21 and k79_641_16).
- 2-Oxobutanoate + CoA + NAD+ -> CO2 + NADH + Propanoyl-CoA in the cytosol. 2-Oxobutanoate dehydrogenase, cytosolic, encoded by k79_222_31 or k79_801_48.
- L-Serine -> 2-aminoprop-2-enoate + H2O + H+ in the cytosol. SERDA, encoded by k79_355_2.
- 2-aminoprop-2-enoate + H2O + H+ -> Ammonium + Pyruvate in the cytosol. APDH, no gene assigned.
- L-Serine <-> D-Serine in the cytosol. Serine racemase (EC 5.1.1.10, 5.1.1.18), encoded by k79_1168_137.